Fructose and mannose metabolism in Fulvimarina pelagi DSM 15513
Subsystem of AGORA2 Fulvimarina pelagi DSM 15513, a genome-scale metabolic model of Fulvimarina pelagi DSM 15513, version 2.01. It holds 10 reactions and 10 genes.

- ATP + D-Mannose -> ADP + proton + D-Mannose 6-phosphate in the cytosol. Hexokinase (D-Mannose:ATP) (EC 2.7.1.1, 2.7.1.7), no gene assigned.
- D-Mannose 6-phosphate <-> D-Fructose 6-phosphate in the cytosol. Mannose-6-Phosphate Isomerase (EC 5.3.1.8), no gene assigned.
- Nicotinamide adenine dinucleotide + D-Sorbitol 6-phosphate <-> D-Fructose 6-phosphate + proton + Nicotinamide adenine dinucleotide - reduced in the cytosol. sorbitol-6-phosphate dehydrogenase (EC 1.1.1.140), encoded by AUL26_RS08605.
- D-Mannose 1-phosphate <-> D-Mannose 6-phosphate in the cytosol. Phosphomannomutase (EC 5.4.2.8), encoded by AUL26_RS14040.
- GDP + proton + D-Mannose 1-phosphate -> GDP-alpha-D-mannose(2-) + hydrogenphosphate in the cytosol. Mannose-1-Phosphate Guanylyltransferase (GDP) (EC 2.7.7.22), encoded by AUL26_RS16590.
- D-Mannitol + Nicotinamide adenine dinucleotide <-> D-Fructose + proton + Nicotinamide adenine dinucleotide - reduced in the cytosol. D-mannitol dehydrogenase (EC 1.1.1.67, 1.1.1.11), encoded by AUL26_RS14195.
- ATP + D-Fructose -> ADP + D-Fructose 6-phosphate + proton in the cytosol. Hexokinase (D-Fructose:ATP) (EC 2.7.1.1, 2.7.1.4), encoded by AUL26_RS09095 or AUL26_RS07930 or AUL26_RS05610.
- D-glucose <-> D-Fructose in the cytosol. xylose isomerase (EC 5.3.1.5), encoded by AUL26_RS13355.
- L-Rhamnose <-> L-Rhamnulose in the cytosol. L-rhamnose isomerase (EC 5.3.1.14), encoded by AUL26_RS05675.
- L-Rhamnulose 1-phosphate <-> Dihydroxyacetone phosphate + (S)-lactaldehyde in the cytosol. Rhamnulose-1-phosphate aldolase (EC 4.1.2.19), encoded by AUL26_RS05670 and AUL26_RS05670.

Genes: AUL26_RS09095, AUL26_RS07930, AUL26_RS05610, AUL26_RS16590, AUL26_RS14195, AUL26_RS14040, AUL26_RS05675, AUL26_RS05670, AUL26_RS08605, AUL26_RS13355